One subsystem of Skeletal Muscle ['T3(81459)'] (ACabbia/tissueModels-distance), a genome-scale metabolic model of an organism or community that the file does not name: 9 reactions and 13 genes.
The model file names no subsystems; reactions are grouped by the subsystem or pathway that their identifiers have in BiGG, VMH, KEGG or MetaCyc, so a group may be only a fragment of its pathway.

1. arginase, EC 3.5.3.1
   L-argininium(1+) + H2O -> ornithine + Urea  (cytoplasm)
   Genes: HGNC:663 or HGNC:664

2. glycine amidinotransferase (c), EC 2.1.4.1
   L-argininium(1+) + glycine <-> guanidinoacetic acid + ornithine  (cytoplasm)
   Genes: HGNC:4175

3. guanidinoacetate N-methyltransferase (c), EC 2.1.1.2
   S-adenosyl-L-methionine + guanidinoacetic acid <-> S-adenosyl-L-homocysteine + creatine + H+  (cytoplasm)
   Genes: HGNC:4136

4. ATP Creatine kinase (c), EC 2.7.3.2
   ATP(4-) + creatine <-> ADP(3-) + H+ + N-phosphocreatinate(2-)  (cytoplasm)
   Genes: (HGNC:1991 and HGNC:1994) or HGNC:1991 or HGNC:1994

5. Urea transport via diffusion
   Urea [cytoplasm] <-> Urea [mitochondrion]
   Genes: HGNC:643

6. arginase (m), EC 3.5.3.1
   L-argininium(1+) + H2O -> ornithine + Urea  (mitochondrion)
   Genes: HGNC:664

7. ornithine transaminase reversible (m), EC 2.6.1.13
   2-oxoglutarate(2-) + ornithine <-> L-glutamic 5-semialdehyde + L-glutamate(1-)  (mitochondrion)
   Genes: HGNC:8091

8. ATP Creatine kinase, EC 2.7.3.2
   ATP(4-) + creatine <-> ADP(3-) + H+ + N-phosphocreatinate(2-)  (mitochondrion)
   Genes: HGNC:1995 or HGNC:1996 or HGNC:31736

9. spermine synthase, EC 2.5.1.16, 2.5.1.22
   S-adenosylmethioninaminium + spermidine(3+) -> 5'-S-methyl-5'-thioadenosine + H+ + spermine(4+)  (cytoplasm)
   Genes: HGNC:11123 or HGNC:11296

Genes: HGNC:663, HGNC:664, HGNC:1995, HGNC:1996, HGNC:31736, HGNC:1991, HGNC:1994, HGNC:4136, HGNC:4175, HGNC:8091, HGNC:11123, HGNC:11296, HGNC:643

Subsystem: Urea cycle/amino group metabolism